One subsystem of ecModel_batch (SysBioChalmers/EnzymeConstrained_humanModels), a genome-scale metabolic model of Homo sapiens: 21240 reactions and 2308 genes (part 34 of 103).
The model file names no subsystems; reactions are grouped by the subsystem or pathway that their identifiers have in BiGG, VMH, KEGG or MetaCyc, so a group may be only a fragment of its pathway.

reaction | equation | compartment | EC | gene rule | PMID
(No3) | 1.0175e-05 prot_O75521 [extracellular] + pmet_HMR_3316 [peroxisome] => H2O2 [peroxisome] + trans,cis-lauro-2,6-dienoyl-CoA [peroxisome] | several | - | ECI2 | -
(No1) | 1.52877e-07 prot_Q08426 [extracellular] + pmet_HMR_3319 [peroxisome] => 3-oxolaur-6-cis-enoyl-CoA [peroxisome] + H+ [peroxisome] + NADH [peroxisome] | several | - | EHHADH | -
(No2) | 1.41723e-06 prot_P51659 [extracellular] + pmet_HMR_3319 [peroxisome] => 3-oxolaur-6-cis-enoyl-CoA [peroxisome] + H+ [peroxisome] + NADH [peroxisome] | several | - | HSD17B4 | -
(No1) | 1.87688e-05 prot_P09110 [extracellular] + pmet_HMR_3320 [peroxisome] => 4-cis-decenoyl-CoA [peroxisome] + acetyl-CoA [peroxisome] | several | - | ACAA1 | -
(No2) | 1.87688e-05 prot_Q9ULV0 [extracellular] + pmet_HMR_3320 [peroxisome] => 4-cis-decenoyl-CoA [peroxisome] + acetyl-CoA [peroxisome] | several | - | MYO5B | -
(No1) | 12.8601 prot_O15254 [extracellular] + pmet_HMR_3321 [peroxisome] => 2-trans-4-cis-decadienoyl-CoA [peroxisome] + 2 H+ [peroxisome] | several | - | ACOX3 | -
(No2) | 12.8601 prot_Q15067 [extracellular] + pmet_HMR_3321 [peroxisome] => 2-trans-4-cis-decadienoyl-CoA [peroxisome] + 2 H+ [peroxisome] | several | - | ACOX1 | -
(No1) | 6.40937e-05 prot_Q16698 [extracellular] + pmet_HMR_3322 [peroxisome] => H+ [peroxisome] + NADH [peroxisome] + trans-3-decenoyl-CoA [peroxisome] | several | - | DECR1 | -
(No2) | 6.40937e-05 prot_Q9NUI1 [extracellular] + pmet_HMR_3322 [peroxisome] => H+ [peroxisome] + NADH [peroxisome] + trans-3-decenoyl-CoA [peroxisome] | several | - | DECR2 | -
(No1) | 1.52877e-07 prot_Q08426 [extracellular] + pmet_HMR_3323 [peroxisome] => trans-3-decenoyl-CoA [peroxisome] | several | - | EHHADH | -
(No2) | 1.0175e-05 prot_P42126 [extracellular] + pmet_HMR_3323 [peroxisome] => trans-3-decenoyl-CoA [peroxisome] | several | - | ECI1 | -
(No3) | 1.0175e-05 prot_O75521 [extracellular] + pmet_HMR_3323 [peroxisome] => trans-3-decenoyl-CoA [peroxisome] | several | - | ECI2 | -
(No1) | 6.82501e-06 prot_P49748 [extracellular] + pmet_HMR_3107 [mitochondria] => (2E)-docosenoyl-CoA [mitochondria] + FADH2 [mitochondria] | several | - | ACADVL | -
(No2) | 0.000123457 prot_P28330 [extracellular] + pmet_HMR_3107 [mitochondria] => (2E)-docosenoyl-CoA [mitochondria] + FADH2 [mitochondria] | several | - | ACADL | -
(No3) | 1.44676e-05 prot_P11310 [extracellular] + pmet_HMR_3107 [mitochondria] => (2E)-docosenoyl-CoA [mitochondria] + FADH2 [mitochondria] | several | - | ACADM | -
(No4) | 2.86369e-08 prot_Q9H845 [extracellular] + pmet_HMR_3107 [mitochondria] => (2E)-docosenoyl-CoA [mitochondria] + FADH2 [mitochondria] | several | - | ACAD9 | -
(No1) | 2.38368e-06 prot_P40939 [extracellular] + pmet_HMR_3108 [mitochondria] => 3-hydroxydocosanoyl-CoA [mitochondria] | several | - | HADHA | -
(No2) | 4.90167e-08 prot_P30084 [extracellular] + pmet_HMR_3108 [mitochondria] => 3-hydroxydocosanoyl-CoA [mitochondria] | several | - | ECHS1 | -
(No1) | 1.52877e-07 prot_Q99714 [extracellular] + pmet_HMR_3109 [mitochondria] => 3-oxodocosanoyl-CoA [mitochondria] + H+ [mitochondria] + NADH [mitochondria] | several | - | HSD17B10 | -
(No2) | 2.38368e-06 prot_P40939 [extracellular] + pmet_HMR_3109 [mitochondria] => 3-oxodocosanoyl-CoA [mitochondria] + H+ [mitochondria] + NADH [mitochondria] | several | - | HADHA | -
(No3) | 1.52877e-07 prot_Q16836 [extracellular] + pmet_HMR_3109 [mitochondria] => 3-oxodocosanoyl-CoA [mitochondria] + H+ [mitochondria] + NADH [mitochondria] | several | - | HADH | -
(No1) | 2.38368e-06 prot_P40939 [extracellular] + pmet_HMR_3110 [mitochondria] => acetyl-CoA [mitochondria] + eicosanoyl-CoA [mitochondria] | several | - | HADHA | -
(No2) | 1.87688e-05 prot_P55084 [extracellular] + pmet_HMR_3110 [mitochondria] => acetyl-CoA [mitochondria] + eicosanoyl-CoA [mitochondria] | several | - | HADHB | -
(No3) | 1.87688e-05 prot_P42765 [extracellular] + pmet_HMR_3110 [mitochondria] => acetyl-CoA [mitochondria] + eicosanoyl-CoA [mitochondria] | several | - | ACAA2 | -
(No1) | 6.82501e-06 prot_P49748 [extracellular] + pmet_HMR_3111 [mitochondria] => (2E)-eicosenoyl-CoA [mitochondria] + FADH2 [mitochondria] | several | - | ACADVL | -
(No2) | 0.000123457 prot_P28330 [extracellular] + pmet_HMR_3111 [mitochondria] => (2E)-eicosenoyl-CoA [mitochondria] + FADH2 [mitochondria] | several | - | ACADL | -
(No3) | 1.44676e-05 prot_P11310 [extracellular] + pmet_HMR_3111 [mitochondria] => (2E)-eicosenoyl-CoA [mitochondria] + FADH2 [mitochondria] | several | - | ACADM | -
(No4) | 2.86369e-08 prot_Q9H845 [extracellular] + pmet_HMR_3111 [mitochondria] => (2E)-eicosenoyl-CoA [mitochondria] + FADH2 [mitochondria] | several | - | ACAD9 | -
(No1) | 2.38368e-06 prot_P40939 [extracellular] + pmet_HMR_3112 [mitochondria] => 3-hydroxyeicosanoyl-CoA [mitochondria] | several | - | HADHA | -
(No2) | 4.90167e-08 prot_P30084 [extracellular] + pmet_HMR_3112 [mitochondria] => 3-hydroxyeicosanoyl-CoA [mitochondria] | several | - | ECHS1 | -
(No1) | 1.52877e-07 prot_Q99714 [extracellular] + pmet_HMR_3113 [mitochondria] => 3-oxoeicosanoyl-CoA [mitochondria] + H+ [mitochondria] + NADH [mitochondria] | several | - | HSD17B10 | -
(No2) | 2.38368e-06 prot_P40939 [extracellular] + pmet_HMR_3113 [mitochondria] => 3-oxoeicosanoyl-CoA [mitochondria] + H+ [mitochondria] + NADH [mitochondria] | several | - | HADHA | -
(No3) | 1.52877e-07 prot_Q16836 [extracellular] + pmet_HMR_3113 [mitochondria] => 3-oxoeicosanoyl-CoA [mitochondria] + H+ [mitochondria] + NADH [mitochondria] | several | - | HADH | -
(No1) | 2.38368e-06 prot_P40939 [extracellular] + pmet_HMR_3114 [mitochondria] => acetyl-CoA [mitochondria] + stearoyl-CoA [mitochondria] | several | - | HADHA | -
(No2) | 1.87688e-05 prot_P55084 [extracellular] + pmet_HMR_3114 [mitochondria] => acetyl-CoA [mitochondria] + stearoyl-CoA [mitochondria] | several | - | HADHB | -
(No3) | 1.87688e-05 prot_P42765 [extracellular] + pmet_HMR_3114 [mitochondria] => acetyl-CoA [mitochondria] + stearoyl-CoA [mitochondria] | several | - | ACAA2 | -
(No1) | 6.82501e-06 prot_P49748 [extracellular] + pmet_HMR_3115 [mitochondria] => (2E)-octadecenoyl-CoA [mitochondria] + FADH2 [mitochondria] | several | - | ACADVL | -
(No2) | 0.000123457 prot_P28330 [extracellular] + pmet_HMR_3115 [mitochondria] => (2E)-octadecenoyl-CoA [mitochondria] + FADH2 [mitochondria] | several | - | ACADL | -
(No3) | 1.44676e-05 prot_P11310 [extracellular] + pmet_HMR_3115 [mitochondria] => (2E)-octadecenoyl-CoA [mitochondria] + FADH2 [mitochondria] | several | - | ACADM | -
(No4) | 2.86369e-08 prot_Q9H845 [extracellular] + pmet_HMR_3115 [mitochondria] => (2E)-octadecenoyl-CoA [mitochondria] + FADH2 [mitochondria] | several | - | ACAD9 | -
(No1) | 2.38368e-06 prot_P40939 [extracellular] + pmet_HMR_3116 [mitochondria] => 3-hydroxyoctadecanoyl-CoA [mitochondria] | several | - | HADHA | -
(No2) | 4.90167e-08 prot_P30084 [extracellular] + pmet_HMR_3116 [mitochondria] => 3-hydroxyoctadecanoyl-CoA [mitochondria] | several | - | ECHS1 | -
(No1) | 1.52877e-07 prot_Q99714 [extracellular] + pmet_HMR_3117 [mitochondria] => 3-oxooctadecanoyl-CoA [mitochondria] + H+ [mitochondria] + NADH [mitochondria] | several | - | HSD17B10 | -
(No2) | 2.38368e-06 prot_P40939 [extracellular] + pmet_HMR_3117 [mitochondria] => 3-oxooctadecanoyl-CoA [mitochondria] + H+ [mitochondria] + NADH [mitochondria] | several | - | HADHA | -
(No3) | 1.52877e-07 prot_Q16836 [extracellular] + pmet_HMR_3117 [mitochondria] => 3-oxooctadecanoyl-CoA [mitochondria] + H+ [mitochondria] + NADH [mitochondria] | several | - | HADH | -
(No1) | 2.38368e-06 prot_P40939 [extracellular] + pmet_HMR_3118 [mitochondria] => acetyl-CoA [mitochondria] + palmitoyl-CoA [mitochondria] | several | - | HADHA | -
(No2) | 1.87688e-05 prot_P55084 [extracellular] + pmet_HMR_3118 [mitochondria] => acetyl-CoA [mitochondria] + palmitoyl-CoA [mitochondria] | several | - | HADHB | -
(No3) | 1.87688e-05 prot_P42765 [extracellular] + pmet_HMR_3118 [mitochondria] => acetyl-CoA [mitochondria] + palmitoyl-CoA [mitochondria] | several | - | ACAA2 | -
(No1) | 0.000128008 prot_P49748 [extracellular] + pmet_HMR_3121 [mitochondria] => (2E)-hexadecenoyl-CoA [mitochondria] + FADH2 [mitochondria] | several | - | ACADVL | -
(No2) | 0.000128008 prot_P28330 [extracellular] + pmet_HMR_3121 [mitochondria] => (2E)-hexadecenoyl-CoA [mitochondria] + FADH2 [mitochondria] | several | - | ACADL | -
(No3) | 1.44676e-05 prot_P11310 [extracellular] + pmet_HMR_3121 [mitochondria] => (2E)-hexadecenoyl-CoA [mitochondria] + FADH2 [mitochondria] | several | - | ACADM | -
(No4) | 2.86369e-08 prot_Q9H845 [extracellular] + pmet_HMR_3121 [mitochondria] => (2E)-hexadecenoyl-CoA [mitochondria] + FADH2 [mitochondria] | several | - | ACAD9 | -
(No1) | 2.38368e-06 prot_P40939 [extracellular] + pmet_HMR_3122 [mitochondria] => (S)-3-hydroxyhexadecanoyl-CoA [mitochondria] | several | - | HADHA | -
(No2) | 4.90167e-08 prot_P30084 [extracellular] + pmet_HMR_3122 [mitochondria] => (S)-3-hydroxyhexadecanoyl-CoA [mitochondria] | several | - | ECHS1 | -
(No1) | 1.52877e-07 prot_Q99714 [extracellular] + pmet_HMR_3123 [mitochondria] => 3-oxopalmitoyl-CoA [mitochondria] + H+ [mitochondria] + NADH [mitochondria] | several | - | HSD17B10 | -
(No2) | 2.38368e-06 prot_P40939 [extracellular] + pmet_HMR_3123 [mitochondria] => 3-oxopalmitoyl-CoA [mitochondria] + H+ [mitochondria] + NADH [mitochondria] | several | - | HADHA | -
(No3) | 1.52877e-07 prot_Q16836 [extracellular] + pmet_HMR_3123 [mitochondria] => 3-oxopalmitoyl-CoA [mitochondria] + H+ [mitochondria] + NADH [mitochondria] | several | - | HADH | -
(No1) | 2.38368e-06 prot_P40939 [extracellular] + pmet_HMR_3125 [mitochondria] => acetyl-CoA [mitochondria] + myristoyl-CoA [mitochondria] | several | - | HADHA | -
(No2) | 1.87688e-05 prot_P55084 [extracellular] + pmet_HMR_3125 [mitochondria] => acetyl-CoA [mitochondria] + myristoyl-CoA [mitochondria] | several | - | HADHB | -
(No3) | 1.87688e-05 prot_P42765 [extracellular] + pmet_HMR_3125 [mitochondria] => acetyl-CoA [mitochondria] + myristoyl-CoA [mitochondria] | several | - | ACAA2 | -
(No1) | 6.82501e-06 prot_P49748 [extracellular] + pmet_HMR_3128 [mitochondria] => (2E)-tetradecenoyl-CoA [mitochondria] + FADH2 [mitochondria] | several | - | ACADVL | -
(No2) | 0.000123457 prot_P28330 [extracellular] + pmet_HMR_3128 [mitochondria] => (2E)-tetradecenoyl-CoA [mitochondria] + FADH2 [mitochondria] | several | - | ACADL | -
(No3) | 1.44676e-05 prot_P11310 [extracellular] + pmet_HMR_3128 [mitochondria] => (2E)-tetradecenoyl-CoA [mitochondria] + FADH2 [mitochondria] | several | - | ACADM | -
(No4) | 2.86369e-08 prot_Q9H845 [extracellular] + pmet_HMR_3128 [mitochondria] => (2E)-tetradecenoyl-CoA [mitochondria] + FADH2 [mitochondria] | several | - | ACAD9 | -
(No1) | 2.38368e-06 prot_P40939 [extracellular] + pmet_HMR_3129 [mitochondria] => (S)-3-hydroxytetradecanoyl-CoA [mitochondria] | several | - | HADHA | -
(No2) | 4.90167e-08 prot_P30084 [extracellular] + pmet_HMR_3129 [mitochondria] => (S)-3-hydroxytetradecanoyl-CoA [mitochondria] | several | - | ECHS1 | -
(No1) | 1.52877e-07 prot_Q99714 [extracellular] + pmet_HMR_3130 [mitochondria] => 3-oxotetradecanoyl-CoA [mitochondria] + H+ [mitochondria] + NADH [mitochondria] | several | - | HSD17B10 | -
(No2) | 2.38368e-06 prot_P40939 [extracellular] + pmet_HMR_3130 [mitochondria] => 3-oxotetradecanoyl-CoA [mitochondria] + H+ [mitochondria] + NADH [mitochondria] | several | - | HADHA | -
(No3) | 1.52877e-07 prot_Q16836 [extracellular] + pmet_HMR_3130 [mitochondria] => 3-oxotetradecanoyl-CoA [mitochondria] + H+ [mitochondria] + NADH [mitochondria] | several | - | HADH | -
(No1) | 2.38368e-06 prot_P40939 [extracellular] + pmet_HMR_3132 [mitochondria] => acetyl-CoA [mitochondria] + lauroyl-CoA [mitochondria] | several | - | HADHA | -
(No2) | 1.87688e-05 prot_P55084 [extracellular] + pmet_HMR_3132 [mitochondria] => acetyl-CoA [mitochondria] + lauroyl-CoA [mitochondria] | several | - | HADHB | -
(No3) | 1.87688e-05 prot_P42765 [extracellular] + pmet_HMR_3132 [mitochondria] => acetyl-CoA [mitochondria] + lauroyl-CoA [mitochondria] | several | - | ACAA2 | -
(No1) | 6.82501e-06 prot_P49748 [extracellular] + pmet_HMR_3135 [mitochondria] => (2E)-dodecenoyl-CoA [mitochondria] + FADH2 [mitochondria] | several | - | ACADVL | -
(No2) | 0.000123457 prot_P28330 [extracellular] + pmet_HMR_3135 [mitochondria] => (2E)-dodecenoyl-CoA [mitochondria] + FADH2 [mitochondria] | several | - | ACADL | -
(No3) | 1.44676e-05 prot_P11310 [extracellular] + pmet_HMR_3135 [mitochondria] => (2E)-dodecenoyl-CoA [mitochondria] + FADH2 [mitochondria] | several | - | ACADM | -
(No4) | 2.86369e-08 prot_Q9H845 [extracellular] + pmet_HMR_3135 [mitochondria] => (2E)-dodecenoyl-CoA [mitochondria] + FADH2 [mitochondria] | several | - | ACAD9 | -
(No1) | 2.38368e-06 prot_P40939 [extracellular] + pmet_HMR_3136 [mitochondria] => (S)-3-hydroxydodecanoyl-CoA [mitochondria] | several | - | HADHA | -
(No2) | 4.90167e-08 prot_P30084 [extracellular] + pmet_HMR_3136 [mitochondria] => (S)-3-hydroxydodecanoyl-CoA [mitochondria] | several | - | ECHS1 | -
(No1) | 1.52877e-07 prot_Q99714 [extracellular] + pmet_HMR_3137 [mitochondria] => 3-oxododecanoyl-CoA [mitochondria] + H+ [mitochondria] + NADH [mitochondria] | several | - | HSD17B10 | -
(No2) | 2.38368e-06 prot_P40939 [extracellular] + pmet_HMR_3137 [mitochondria] => 3-oxododecanoyl-CoA [mitochondria] + H+ [mitochondria] + NADH [mitochondria] | several | - | HADHA | -
(No3) | 1.52877e-07 prot_Q16836 [extracellular] + pmet_HMR_3137 [mitochondria] => 3-oxododecanoyl-CoA [mitochondria] + H+ [mitochondria] + NADH [mitochondria] | several | - | HADH | -
(No1) | 2.38368e-06 prot_P40939 [extracellular] + pmet_HMR_3139 [mitochondria] => acetyl-CoA [mitochondria] + decanoyl-CoA [mitochondria] | several | - | HADHA | -
(No2) | 1.87688e-05 prot_P55084 [extracellular] + pmet_HMR_3139 [mitochondria] => acetyl-CoA [mitochondria] + decanoyl-CoA [mitochondria] | several | - | HADHB | -
(No3) | 1.87688e-05 prot_P42765 [extracellular] + pmet_HMR_3139 [mitochondria] => acetyl-CoA [mitochondria] + decanoyl-CoA [mitochondria] | several | - | ACAA2 | -
(No1) | 2.37417e-05 prot_P11310 [extracellular] + pmet_HMR_3142 [mitochondria] => (2E)-decenoyl-CoA [mitochondria] + FADH2 [mitochondria] | several | - | ACADM | -
(No2) | 2.86369e-08 prot_Q9H845 [extracellular] + pmet_HMR_3142 [mitochondria] => (2E)-decenoyl-CoA [mitochondria] + FADH2 [mitochondria] | several | - | ACAD9 | -
(No1) | 2.38368e-06 prot_P40939 [extracellular] + pmet_HMR_3143 [mitochondria] => (S)-hydroxydecanoyl-CoA [mitochondria] | several | - | HADHA | -
(No2) | 4.90167e-08 prot_P30084 [extracellular] + pmet_HMR_3143 [mitochondria] => (S)-hydroxydecanoyl-CoA [mitochondria] | several | - | ECHS1 | -
(No1) | 1.52877e-07 prot_Q99714 [extracellular] + pmet_HMR_3144 [mitochondria] => 3-oxodecanoyl-CoA [mitochondria] + H+ [mitochondria] + NADH [mitochondria] | several | - | HSD17B10 | -
(No2) | 2.38368e-06 prot_P40939 [extracellular] + pmet_HMR_3144 [mitochondria] => 3-oxodecanoyl-CoA [mitochondria] + H+ [mitochondria] + NADH [mitochondria] | several | - | HADHA | -
(No3) | 1.52877e-07 prot_Q16836 [extracellular] + pmet_HMR_3144 [mitochondria] => 3-oxodecanoyl-CoA [mitochondria] + H+ [mitochondria] + NADH [mitochondria] | several | - | HADH | -
(No1) | 2.38368e-06 prot_P40939 [extracellular] + pmet_HMR_3146 [mitochondria] => acetyl-CoA [mitochondria] + octanoyl-CoA [mitochondria] | several | - | HADHA | -
(No2) | 1.87688e-05 prot_P55084 [extracellular] + pmet_HMR_3146 [mitochondria] => acetyl-CoA [mitochondria] + octanoyl-CoA [mitochondria] | several | - | HADHB | -
(No3) | 1.87688e-05 prot_P42765 [extracellular] + pmet_HMR_3146 [mitochondria] => acetyl-CoA [mitochondria] + octanoyl-CoA [mitochondria] | several | - | ACAA2 | -
(No1) | 1.44676e-05 prot_P11310 [extracellular] + pmet_HMR_3149 [mitochondria] => (2E)-octenoyl-CoA [mitochondria] + FADH2 [mitochondria] | several | - | ACADM | -
(No2) | 2.86369e-08 prot_Q9H845 [extracellular] + pmet_HMR_3149 [mitochondria] => (2E)-octenoyl-CoA [mitochondria] + FADH2 [mitochondria] | several | - | ACAD9 | -
(No1) | 2.38368e-06 prot_P40939 [extracellular] + pmet_HMR_3150 [mitochondria] => (S)-hydroxyoctanoyl-CoA [mitochondria] | several | - | HADHA | -
(No2) | 4.90167e-08 prot_P30084 [extracellular] + pmet_HMR_3150 [mitochondria] => (S)-hydroxyoctanoyl-CoA [mitochondria] | several | - | ECHS1 | -
(No1) | 1.52877e-07 prot_Q99714 [extracellular] + pmet_HMR_3151 [mitochondria] => 3-oxooctanoyl-CoA [mitochondria] + H+ [mitochondria] + NADH [mitochondria] | several | - | HSD17B10 | -
(No2) | 2.38368e-06 prot_P40939 [extracellular] + pmet_HMR_3151 [mitochondria] => 3-oxooctanoyl-CoA [mitochondria] + H+ [mitochondria] + NADH [mitochondria] | several | - | HADHA | -
(No3) | 1.52877e-07 prot_Q16836 [extracellular] + pmet_HMR_3151 [mitochondria] => 3-oxooctanoyl-CoA [mitochondria] + H+ [mitochondria] + NADH [mitochondria] | several | - | HADH | -
(No1) | 2.38368e-06 prot_P40939 [extracellular] + pmet_HMR_3153 [mitochondria] => acetyl-CoA [mitochondria] + hexanoyl-CoA [mitochondria] | several | - | HADHA | -
(No2) | 1.87688e-05 prot_P55084 [extracellular] + pmet_HMR_3153 [mitochondria] => acetyl-CoA [mitochondria] + hexanoyl-CoA [mitochondria] | several | - | HADHB | -
(No3) | 1.87688e-05 prot_P42765 [extracellular] + pmet_HMR_3153 [mitochondria] => acetyl-CoA [mitochondria] + hexanoyl-CoA [mitochondria] | several | - | ACAA2 | -
(No1) | 2.38368e-06 prot_P40939 [extracellular] + pmet_HMR_3157 [mitochondria] => (S)-hydroxyhexanoyl-CoA [mitochondria] | several | - | HADHA | -
(No2) | 4.90167e-08 prot_P30084 [extracellular] + pmet_HMR_3157 [mitochondria] => (S)-hydroxyhexanoyl-CoA [mitochondria] | several | - | ECHS1 | -
(No1) | 1.52877e-07 prot_Q99714 [extracellular] + pmet_HMR_3158 [mitochondria] => 3-oxohexanoyl-CoA [mitochondria] + H+ [mitochondria] + NADH [mitochondria] | several | - | HSD17B10 | -
(No2) | 2.38368e-06 prot_P40939 [extracellular] + pmet_HMR_3158 [mitochondria] => 3-oxohexanoyl-CoA [mitochondria] + H+ [mitochondria] + NADH [mitochondria] | several | - | HADHA | -
(No3) | 1.52877e-07 prot_Q16836 [extracellular] + pmet_HMR_3158 [mitochondria] => 3-oxohexanoyl-CoA [mitochondria] + H+ [mitochondria] + NADH [mitochondria] | several | - | HADH | -
(No1) | 2.38368e-06 prot_P40939 [extracellular] + pmet_HMR_3160 [mitochondria] => acetyl-CoA [mitochondria] + butyryl-CoA [mitochondria] | several | - | HADHA | -
(No2) | 1.87688e-05 prot_P55084 [extracellular] + pmet_HMR_3160 [mitochondria] => acetyl-CoA [mitochondria] + butyryl-CoA [mitochondria] | several | - | HADHB | -
(No3) | 1.87688e-05 prot_P42765 [extracellular] + pmet_HMR_3160 [mitochondria] => acetyl-CoA [mitochondria] + butyryl-CoA [mitochondria] | several | - | ACAA2 | -
(No1) | 1.87688e-05 prot_P09110 [extracellular] + pmet_HMR_3398 [mitochondria] => 7 acetyl-CoA [mitochondria] + 5 FADH2 [mitochondria] + 6 H+ [mitochondria] + 6 NADH [mitochondria] | several | - | ACAA1 | -
(No2) | 9.17263e-07 prot_Q99714 [extracellular] + pmet_HMR_3398 [mitochondria] => 7 acetyl-CoA [mitochondria] + 5 FADH2 [mitochondria] + 6 H+ [mitochondria] + 6 NADH [mitochondria] | several | - | HSD17B10 | -
(No3) | 6.82501e-06 prot_P49748 [extracellular] + pmet_HMR_3398 [mitochondria] => 7 acetyl-CoA [mitochondria] + 5 FADH2 [mitochondria] + 6 H+ [mitochondria] + 6 NADH [mitochondria] | several | - | ACADVL | -
(No4) | 2.38368e-06 prot_P40939 [extracellular] + pmet_HMR_3398 [mitochondria] => 7 acetyl-CoA [mitochondria] + 5 FADH2 [mitochondria] + 6 H+ [mitochondria] + 6 NADH [mitochondria] | several | - | HADHA | -
(No5) | 0.000123457 prot_P28330 [extracellular] + pmet_HMR_3398 [mitochondria] => 7 acetyl-CoA [mitochondria] + 5 FADH2 [mitochondria] + 6 H+ [mitochondria] + 6 NADH [mitochondria] | several | - | ACADL | -
(No6) | 1.44676e-05 prot_P11310 [extracellular] + pmet_HMR_3398 [mitochondria] => 7 acetyl-CoA [mitochondria] + 5 FADH2 [mitochondria] + 6 H+ [mitochondria] + 6 NADH [mitochondria] | several | - | ACADM | -
(No7) | 4.90167e-08 prot_P30084 [extracellular] + pmet_HMR_3398 [mitochondria] => 7 acetyl-CoA [mitochondria] + 5 FADH2 [mitochondria] + 6 H+ [mitochondria] + 6 NADH [mitochondria] | several | - | ECHS1 | -
(No8) | 1.87688e-05 prot_P55084 [extracellular] + pmet_HMR_3398 [mitochondria] => 7 acetyl-CoA [mitochondria] + 5 FADH2 [mitochondria] + 6 H+ [mitochondria] + 6 NADH [mitochondria] | several | - | HADHB | -
(No9) | 9.17263e-07 prot_Q16836 [extracellular] + pmet_HMR_3398 [mitochondria] => 7 acetyl-CoA [mitochondria] + 5 FADH2 [mitochondria] + 6 H+ [mitochondria] + 6 NADH [mitochondria] | several | - | HADH | -
(No10) | 1.87688e-05 prot_P42765 [extracellular] + pmet_HMR_3398 [mitochondria] => 7 acetyl-CoA [mitochondria] + 5 FADH2 [mitochondria] + 6 H+ [mitochondria] + 6 NADH [mitochondria] | several | - | ACAA2 | -
(No11) | 2.86369e-08 prot_Q9H845 [extracellular] + pmet_HMR_3398 [mitochondria] => 7 acetyl-CoA [mitochondria] + 5 FADH2 [mitochondria] + 6 H+ [mitochondria] + 6 NADH [mitochondria] | several | - | ACAD9 | -
(No1) | 1.87688e-05 prot_P09110 [extracellular] + pmet_HMR_3406 [mitochondria] => 9 acetyl-CoA [mitochondria] + 7 FADH2 [mitochondria] + 8 H+ [mitochondria] + 8 NADH [mitochondria] | several | - | ACAA1 | -
(No2) | 1.22302e-06 prot_Q99714 [extracellular] + pmet_HMR_3406 [mitochondria] => 9 acetyl-CoA [mitochondria] + 7 FADH2 [mitochondria] + 8 H+ [mitochondria] + 8 NADH [mitochondria] | several | - | HSD17B10 | -
(No3) | 6.82501e-06 prot_P49748 [extracellular] + pmet_HMR_3406 [mitochondria] => 9 acetyl-CoA [mitochondria] + 7 FADH2 [mitochondria] + 8 H+ [mitochondria] + 8 NADH [mitochondria] | several | - | ACADVL | -
(No4) | 2.38368e-06 prot_P40939 [extracellular] + pmet_HMR_3406 [mitochondria] => 9 acetyl-CoA [mitochondria] + 7 FADH2 [mitochondria] + 8 H+ [mitochondria] + 8 NADH [mitochondria] | several | - | HADHA | -
(No5) | 0.000123457 prot_P28330 [extracellular] + pmet_HMR_3406 [mitochondria] => 9 acetyl-CoA [mitochondria] + 7 FADH2 [mitochondria] + 8 H+ [mitochondria] + 8 NADH [mitochondria] | several | - | ACADL | -
(No6) | 1.44676e-05 prot_P11310 [extracellular] + pmet_HMR_3406 [mitochondria] => 9 acetyl-CoA [mitochondria] + 7 FADH2 [mitochondria] + 8 H+ [mitochondria] + 8 NADH [mitochondria] | several | - | ACADM | -
(No7) | 4.90167e-08 prot_P30084 [extracellular] + pmet_HMR_3406 [mitochondria] => 9 acetyl-CoA [mitochondria] + 7 FADH2 [mitochondria] + 8 H+ [mitochondria] + 8 NADH [mitochondria] | several | - | ECHS1 | -
(No8) | 1.87688e-05 prot_P55084 [extracellular] + pmet_HMR_3406 [mitochondria] => 9 acetyl-CoA [mitochondria] + 7 FADH2 [mitochondria] + 8 H+ [mitochondria] + 8 NADH [mitochondria] | several | - | HADHB | -
(No9) | 1.22302e-06 prot_Q16836 [extracellular] + pmet_HMR_3406 [mitochondria] => 9 acetyl-CoA [mitochondria] + 7 FADH2 [mitochondria] + 8 H+ [mitochondria] + 8 NADH [mitochondria] | several | - | HADH | -
(No10) | 1.87688e-05 prot_P42765 [extracellular] + pmet_HMR_3406 [mitochondria] => 9 acetyl-CoA [mitochondria] + 7 FADH2 [mitochondria] + 8 H+ [mitochondria] + 8 NADH [mitochondria] | several | - | ACAA2 | -
(No11) | 2.86369e-08 prot_Q9H845 [extracellular] + pmet_HMR_3406 [mitochondria] => 9 acetyl-CoA [mitochondria] + 7 FADH2 [mitochondria] + 8 H+ [mitochondria] + 8 NADH [mitochondria] | several | - | ACAD9 | -
(No1) | 1.87688e-05 prot_P09110 [extracellular] + pmet_HMR_3407 [mitochondria] => 9 acetyl-CoA [mitochondria] + 7 FADH2 [mitochondria] + 8 H+ [mitochondria] + 8 NADH [mitochondria] | several | - | ACAA1 | -
(No2) | 1.22302e-06 prot_Q99714 [extracellular] + pmet_HMR_3407 [mitochondria] => 9 acetyl-CoA [mitochondria] + 7 FADH2 [mitochondria] + 8 H+ [mitochondria] + 8 NADH [mitochondria] | several | - | HSD17B10 | -
(No3) | 6.82501e-06 prot_P49748 [extracellular] + pmet_HMR_3407 [mitochondria] => 9 acetyl-CoA [mitochondria] + 7 FADH2 [mitochondria] + 8 H+ [mitochondria] + 8 NADH [mitochondria] | several | - | ACADVL | -
(No4) | 2.38368e-06 prot_P40939 [extracellular] + pmet_HMR_3407 [mitochondria] => 9 acetyl-CoA [mitochondria] + 7 FADH2 [mitochondria] + 8 H+ [mitochondria] + 8 NADH [mitochondria] | several | - | HADHA | -
(No5) | 0.000123457 prot_P28330 [extracellular] + pmet_HMR_3407 [mitochondria] => 9 acetyl-CoA [mitochondria] + 7 FADH2 [mitochondria] + 8 H+ [mitochondria] + 8 NADH [mitochondria] | several | - | ACADL | -
(No6) | 1.44676e-05 prot_P11310 [extracellular] + pmet_HMR_3407 [mitochondria] => 9 acetyl-CoA [mitochondria] + 7 FADH2 [mitochondria] + 8 H+ [mitochondria] + 8 NADH [mitochondria] | several | - | ACADM | -
(No7) | 4.90167e-08 prot_P30084 [extracellular] + pmet_HMR_3407 [mitochondria] => 9 acetyl-CoA [mitochondria] + 7 FADH2 [mitochondria] + 8 H+ [mitochondria] + 8 NADH [mitochondria] | several | - | ECHS1 | -
(No8) | 1.87688e-05 prot_P55084 [extracellular] + pmet_HMR_3407 [mitochondria] => 9 acetyl-CoA [mitochondria] + 7 FADH2 [mitochondria] + 8 H+ [mitochondria] + 8 NADH [mitochondria] | several | - | HADHB | -
(No9) | 1.22302e-06 prot_Q16836 [extracellular] + pmet_HMR_3407 [mitochondria] => 9 acetyl-CoA [mitochondria] + 7 FADH2 [mitochondria] + 8 H+ [mitochondria] + 8 NADH [mitochondria] | several | - | HADH | -
(No10) | 1.87688e-05 prot_P42765 [extracellular] + pmet_HMR_3407 [mitochondria] => 9 acetyl-CoA [mitochondria] + 7 FADH2 [mitochondria] + 8 H+ [mitochondria] + 8 NADH [mitochondria] | several | - | ACAA2 | -
(No11) | 2.86369e-08 prot_Q9H845 [extracellular] + pmet_HMR_3407 [mitochondria] => 9 acetyl-CoA [mitochondria] + 7 FADH2 [mitochondria] + 8 H+ [mitochondria] + 8 NADH [mitochondria] | several | - | ACAD9 | -
(No1) | 1.87688e-05 prot_P09110 [extracellular] + pmet_HMR_3408 [mitochondria] => 9 acetyl-CoA [mitochondria] + 7 FADH2 [mitochondria] + 8 H+ [mitochondria] + 8 NADH [mitochondria] | several | - | ACAA1 | -
(No2) | 1.22302e-06 prot_Q99714 [extracellular] + pmet_HMR_3408 [mitochondria] => 9 acetyl-CoA [mitochondria] + 7 FADH2 [mitochondria] + 8 H+ [mitochondria] + 8 NADH [mitochondria] | several | - | HSD17B10 | -
(No3) | 6.82501e-06 prot_P49748 [extracellular] + pmet_HMR_3408 [mitochondria] => 9 acetyl-CoA [mitochondria] + 7 FADH2 [mitochondria] + 8 H+ [mitochondria] + 8 NADH [mitochondria] | several | - | ACADVL | -
(No4) | 2.38368e-06 prot_P40939 [extracellular] + pmet_HMR_3408 [mitochondria] => 9 acetyl-CoA [mitochondria] + 7 FADH2 [mitochondria] + 8 H+ [mitochondria] + 8 NADH [mitochondria] | several | - | HADHA | -
(No5) | 0.000123457 prot_P28330 [extracellular] + pmet_HMR_3408 [mitochondria] => 9 acetyl-CoA [mitochondria] + 7 FADH2 [mitochondria] + 8 H+ [mitochondria] + 8 NADH [mitochondria] | several | - | ACADL | -
(No6) | 1.44676e-05 prot_P11310 [extracellular] + pmet_HMR_3408 [mitochondria] => 9 acetyl-CoA [mitochondria] + 7 FADH2 [mitochondria] + 8 H+ [mitochondria] + 8 NADH [mitochondria] | several | - | ACADM | -
(No7) | 4.90167e-08 prot_P30084 [extracellular] + pmet_HMR_3408 [mitochondria] => 9 acetyl-CoA [mitochondria] + 7 FADH2 [mitochondria] + 8 H+ [mitochondria] + 8 NADH [mitochondria] | several | - | ECHS1 | -
(No8) | 1.87688e-05 prot_P55084 [extracellular] + pmet_HMR_3408 [mitochondria] => 9 acetyl-CoA [mitochondria] + 7 FADH2 [mitochondria] + 8 H+ [mitochondria] + 8 NADH [mitochondria] | several | - | HADHB | -
(No9) | 1.22302e-06 prot_Q16836 [extracellular] + pmet_HMR_3408 [mitochondria] => 9 acetyl-CoA [mitochondria] + 7 FADH2 [mitochondria] + 8 H+ [mitochondria] + 8 NADH [mitochondria] | several | - | HADH | -
(No10) | 1.87688e-05 prot_P42765 [extracellular] + pmet_HMR_3408 [mitochondria] => 9 acetyl-CoA [mitochondria] + 7 FADH2 [mitochondria] + 8 H+ [mitochondria] + 8 NADH [mitochondria] | several | - | ACAA2 | -
(No11) | 2.86369e-08 prot_Q9H845 [extracellular] + pmet_HMR_3408 [mitochondria] => 9 acetyl-CoA [mitochondria] + 7 FADH2 [mitochondria] + 8 H+ [mitochondria] + 8 NADH [mitochondria] | several | - | ACAD9 | -
(No1) | 1.87688e-05 prot_P09110 [extracellular] + pmet_HMR_3409 [mitochondria] => 9 acetyl-CoA [mitochondria] + 6 FADH2 [mitochondria] + 8 H+ [mitochondria] + 8 NADH [mitochondria] | several | - | ACAA1 | -
(No2) | 1.22302e-06 prot_Q99714 [extracellular] + pmet_HMR_3409 [mitochondria] => 9 acetyl-CoA [mitochondria] + 6 FADH2 [mitochondria] + 8 H+ [mitochondria] + 8 NADH [mitochondria] | several | - | HSD17B10 | -
(No3) | 6.82501e-06 prot_P49748 [extracellular] + pmet_HMR_3409 [mitochondria] => 9 acetyl-CoA [mitochondria] + 6 FADH2 [mitochondria] + 8 H+ [mitochondria] + 8 NADH [mitochondria] | several | - | ACADVL | -
(No4) | 2.38368e-06 prot_P40939 [extracellular] + pmet_HMR_3409 [mitochondria] => 9 acetyl-CoA [mitochondria] + 6 FADH2 [mitochondria] + 8 H+ [mitochondria] + 8 NADH [mitochondria] | several | - | HADHA | -
(No5) | 0.000123457 prot_P28330 [extracellular] + pmet_HMR_3409 [mitochondria] => 9 acetyl-CoA [mitochondria] + 6 FADH2 [mitochondria] + 8 H+ [mitochondria] + 8 NADH [mitochondria] | several | - | ACADL | -
(No6) | 1.44676e-05 prot_P11310 [extracellular] + pmet_HMR_3409 [mitochondria] => 9 acetyl-CoA [mitochondria] + 6 FADH2 [mitochondria] + 8 H+ [mitochondria] + 8 NADH [mitochondria] | several | - | ACADM | -
(No7) | 4.90167e-08 prot_P30084 [extracellular] + pmet_HMR_3409 [mitochondria] => 9 acetyl-CoA [mitochondria] + 6 FADH2 [mitochondria] + 8 H+ [mitochondria] + 8 NADH [mitochondria] | several | - | ECHS1 | -
(No8) | 1.87688e-05 prot_P55084 [extracellular] + pmet_HMR_3409 [mitochondria] => 9 acetyl-CoA [mitochondria] + 6 FADH2 [mitochondria] + 8 H+ [mitochondria] + 8 NADH [mitochondria] | several | - | HADHB | -
(No9) | 1.22302e-06 prot_Q16836 [extracellular] + pmet_HMR_3409 [mitochondria] => 9 acetyl-CoA [mitochondria] + 6 FADH2 [mitochondria] + 8 H+ [mitochondria] + 8 NADH [mitochondria] | several | - | HADH | -
(No10) | 1.87688e-05 prot_P42765 [extracellular] + pmet_HMR_3409 [mitochondria] => 9 acetyl-CoA [mitochondria] + 6 FADH2 [mitochondria] + 8 H+ [mitochondria] + 8 NADH [mitochondria] | several | - | ACAA2 | -
(No11) | 2.86369e-08 prot_Q9H845 [extracellular] + pmet_HMR_3409 [mitochondria] => 9 acetyl-CoA [mitochondria] + 6 FADH2 [mitochondria] + 8 H+ [mitochondria] + 8 NADH [mitochondria] | several | - | ACAD9 | -
(No1) | 1.87688e-05 prot_P09110 [extracellular] + pmet_HMR_3411 [mitochondria] => 10 acetyl-CoA [mitochondria] + 8 FADH2 [mitochondria] + 9 H+ [mitochondria] + 9 NADH [mitochondria] | several | - | ACAA1 | -
(No2) | 1.37589e-06 prot_Q99714 [extracellular] + pmet_HMR_3411 [mitochondria] => 10 acetyl-CoA [mitochondria] + 8 FADH2 [mitochondria] + 9 H+ [mitochondria] + 9 NADH [mitochondria] | several | - | HSD17B10 | -
(No3) | 6.82501e-06 prot_P49748 [extracellular] + pmet_HMR_3411 [mitochondria] => 10 acetyl-CoA [mitochondria] + 8 FADH2 [mitochondria] + 9 H+ [mitochondria] + 9 NADH [mitochondria] | several | - | ACADVL | -
(No4) | 2.38368e-06 prot_P40939 [extracellular] + pmet_HMR_3411 [mitochondria] => 10 acetyl-CoA [mitochondria] + 8 FADH2 [mitochondria] + 9 H+ [mitochondria] + 9 NADH [mitochondria] | several | - | HADHA | -
(No5) | 0.000123457 prot_P28330 [extracellular] + pmet_HMR_3411 [mitochondria] => 10 acetyl-CoA [mitochondria] + 8 FADH2 [mitochondria] + 9 H+ [mitochondria] + 9 NADH [mitochondria] | several | - | ACADL | -
(No6) | 1.44676e-05 prot_P11310 [extracellular] + pmet_HMR_3411 [mitochondria] => 10 acetyl-CoA [mitochondria] + 8 FADH2 [mitochondria] + 9 H+ [mitochondria] + 9 NADH [mitochondria] | several | - | ACADM | -
(No7) | 4.90167e-08 prot_P30084 [extracellular] + pmet_HMR_3411 [mitochondria] => 10 acetyl-CoA [mitochondria] + 8 FADH2 [mitochondria] + 9 H+ [mitochondria] + 9 NADH [mitochondria] | several | - | ECHS1 | -
(No8) | 1.87688e-05 prot_P55084 [extracellular] + pmet_HMR_3411 [mitochondria] => 10 acetyl-CoA [mitochondria] + 8 FADH2 [mitochondria] + 9 H+ [mitochondria] + 9 NADH [mitochondria] | several | - | HADHB | -
(No9) | 1.37589e-06 prot_Q16836 [extracellular] + pmet_HMR_3411 [mitochondria] => 10 acetyl-CoA [mitochondria] + 8 FADH2 [mitochondria] + 9 H+ [mitochondria] + 9 NADH [mitochondria] | several | - | HADH | -
(No10) | 1.87688e-05 prot_P42765 [extracellular] + pmet_HMR_3411 [mitochondria] => 10 acetyl-CoA [mitochondria] + 8 FADH2 [mitochondria] + 9 H+ [mitochondria] + 9 NADH [mitochondria] | several | - | ACAA2 | -
(No11) | 2.86369e-08 prot_Q9H845 [extracellular] + pmet_HMR_3411 [mitochondria] => 10 acetyl-CoA [mitochondria] + 8 FADH2 [mitochondria] + 9 H+ [mitochondria] + 9 NADH [mitochondria] | several | - | ACAD9 | -
(No1) | 1.87688e-05 prot_P09110 [extracellular] + pmet_HMR_3413 [mitochondria] => 10 acetyl-CoA [mitochondria] + 7 FADH2 [mitochondria] + 9 H+ [mitochondria] + 9 NADH [mitochondria] | several | - | ACAA1 | -
(No2) | 1.37589e-06 prot_Q99714 [extracellular] + pmet_HMR_3413 [mitochondria] => 10 acetyl-CoA [mitochondria] + 7 FADH2 [mitochondria] + 9 H+ [mitochondria] + 9 NADH [mitochondria] | several | - | HSD17B10 | -
(No3) | 6.82501e-06 prot_P49748 [extracellular] + pmet_HMR_3413 [mitochondria] => 10 acetyl-CoA [mitochondria] + 7 FADH2 [mitochondria] + 9 H+ [mitochondria] + 9 NADH [mitochondria] | several | - | ACADVL | -
(No4) | 2.38368e-06 prot_P40939 [extracellular] + pmet_HMR_3413 [mitochondria] => 10 acetyl-CoA [mitochondria] + 7 FADH2 [mitochondria] + 9 H+ [mitochondria] + 9 NADH [mitochondria] | several | - | HADHA | -
(No5) | 0.000123457 prot_P28330 [extracellular] + pmet_HMR_3413 [mitochondria] => 10 acetyl-CoA [mitochondria] + 7 FADH2 [mitochondria] + 9 H+ [mitochondria] + 9 NADH [mitochondria] | several | - | ACADL | -
(No6) | 1.44676e-05 prot_P11310 [extracellular] + pmet_HMR_3413 [mitochondria] => 10 acetyl-CoA [mitochondria] + 7 FADH2 [mitochondria] + 9 H+ [mitochondria] + 9 NADH [mitochondria] | several | - | ACADM | -
(No7) | 4.90167e-08 prot_P30084 [extracellular] + pmet_HMR_3413 [mitochondria] => 10 acetyl-CoA [mitochondria] + 7 FADH2 [mitochondria] + 9 H+ [mitochondria] + 9 NADH [mitochondria] | several | - | ECHS1 | -
(No8) | 1.87688e-05 prot_P55084 [extracellular] + pmet_HMR_3413 [mitochondria] => 10 acetyl-CoA [mitochondria] + 7 FADH2 [mitochondria] + 9 H+ [mitochondria] + 9 NADH [mitochondria] | several | - | HADHB | -
(No9) | 1.37589e-06 prot_Q16836 [extracellular] + pmet_HMR_3413 [mitochondria] => 10 acetyl-CoA [mitochondria] + 7 FADH2 [mitochondria] + 9 H+ [mitochondria] + 9 NADH [mitochondria] | several | - | HADH | -
(No10) | 1.87688e-05 prot_P42765 [extracellular] + pmet_HMR_3413 [mitochondria] => 10 acetyl-CoA [mitochondria] + 7 FADH2 [mitochondria] + 9 H+ [mitochondria] + 9 NADH [mitochondria] | several | - | ACAA2 | -
(No11) | 2.86369e-08 prot_Q9H845 [extracellular] + pmet_HMR_3413 [mitochondria] => 10 acetyl-CoA [mitochondria] + 7 FADH2 [mitochondria] + 9 H+ [mitochondria] + 9 NADH [mitochondria] | several | - | ACAD9 | -
(No1) | 1.87688e-05 prot_P09110 [extracellular] + pmet_HMR_3414 [mitochondria] => 10 acetyl-CoA [mitochondria] + 6 FADH2 [mitochondria] + 9 H+ [mitochondria] + 9 NADH [mitochondria] | several | - | ACAA1 | -
(No2) | 1.37589e-06 prot_Q99714 [extracellular] + pmet_HMR_3414 [mitochondria] => 10 acetyl-CoA [mitochondria] + 6 FADH2 [mitochondria] + 9 H+ [mitochondria] + 9 NADH [mitochondria] | several | - | HSD17B10 | -
(No3) | 6.82501e-06 prot_P49748 [extracellular] + pmet_HMR_3414 [mitochondria] => 10 acetyl-CoA [mitochondria] + 6 FADH2 [mitochondria] + 9 H+ [mitochondria] + 9 NADH [mitochondria] | several | - | ACADVL | -
(No4) | 2.38368e-06 prot_P40939 [extracellular] + pmet_HMR_3414 [mitochondria] => 10 acetyl-CoA [mitochondria] + 6 FADH2 [mitochondria] + 9 H+ [mitochondria] + 9 NADH [mitochondria] | several | - | HADHA | -
(No5) | 0.000123457 prot_P28330 [extracellular] + pmet_HMR_3414 [mitochondria] => 10 acetyl-CoA [mitochondria] + 6 FADH2 [mitochondria] + 9 H+ [mitochondria] + 9 NADH [mitochondria] | several | - | ACADL | -
(No6) | 1.44676e-05 prot_P11310 [extracellular] + pmet_HMR_3414 [mitochondria] => 10 acetyl-CoA [mitochondria] + 6 FADH2 [mitochondria] + 9 H+ [mitochondria] + 9 NADH [mitochondria] | several | - | ACADM | -
(No7) | 4.90167e-08 prot_P30084 [extracellular] + pmet_HMR_3414 [mitochondria] => 10 acetyl-CoA [mitochondria] + 6 FADH2 [mitochondria] + 9 H+ [mitochondria] + 9 NADH [mitochondria] | several | - | ECHS1 | -
(No8) | 1.87688e-05 prot_P55084 [extracellular] + pmet_HMR_3414 [mitochondria] => 10 acetyl-CoA [mitochondria] + 6 FADH2 [mitochondria] + 9 H+ [mitochondria] + 9 NADH [mitochondria] | several | - | HADHB | -
(No9) | 1.37589e-06 prot_Q16836 [extracellular] + pmet_HMR_3414 [mitochondria] => 10 acetyl-CoA [mitochondria] + 6 FADH2 [mitochondria] + 9 H+ [mitochondria] + 9 NADH [mitochondria] | several | - | HADH | -
(No10) | 1.87688e-05 prot_P42765 [extracellular] + pmet_HMR_3414 [mitochondria] => 10 acetyl-CoA [mitochondria] + 6 FADH2 [mitochondria] + 9 H+ [mitochondria] + 9 NADH [mitochondria] | several | - | ACAA2 | -
(No11) | 2.86369e-08 prot_Q9H845 [extracellular] + pmet_HMR_3414 [mitochondria] => 10 acetyl-CoA [mitochondria] + 6 FADH2 [mitochondria] + 9 H+ [mitochondria] + 9 NADH [mitochondria] | several | - | ACAD9 | -
(No1) | 1.87688e-05 prot_P09110 [extracellular] + pmet_HMR_3416 [mitochondria] => 11 acetyl-CoA [mitochondria] + 9 FADH2 [mitochondria] + 10 H+ [mitochondria] + 10 NADH [mitochondria] | several | - | ACAA1 | -
(No2) | 1.52877e-06 prot_Q99714 [extracellular] + pmet_HMR_3416 [mitochondria] => 11 acetyl-CoA [mitochondria] + 9 FADH2 [mitochondria] + 10 H+ [mitochondria] + 10 NADH [mitochondria] | several | - | HSD17B10 | -
(No3) | 6.82501e-06 prot_P49748 [extracellular] + pmet_HMR_3416 [mitochondria] => 11 acetyl-CoA [mitochondria] + 9 FADH2 [mitochondria] + 10 H+ [mitochondria] + 10 NADH [mitochondria] | several | - | ACADVL | -
(No4) | 2.38368e-06 prot_P40939 [extracellular] + pmet_HMR_3416 [mitochondria] => 11 acetyl-CoA [mitochondria] + 9 FADH2 [mitochondria] + 10 H+ [mitochondria] + 10 NADH [mitochondria] | several | - | HADHA | -

Subsystem: Transport